One subsystem of AGORA2 Bilophila wadsworthia ATCC 49260, a genome-scale metabolic model of Bilophila wadsworthia ATCC 49260, version 2.01: 16 reactions and 25 genes.

- Citrate <=> cis-Aconitate + Water in the cytosol. aconitase (half-reaction A, Citrate hydro-lyase) (EC 4.2.1.3), encoded by T370_RS0116130 and unknown gene.
- cis-Aconitate + Water <=> Isocitrate in the cytosol. aconitase (half-reaction B, Isocitrate hydro-lyase) (EC 4.2.1.3), encoded by unknown gene and T370_RS0116130.
- Isocitrate + Nicotinamide adenine dinucleotide => 2-Oxoglutarate + Carbon dioxide + Nicotinamide adenine dinucleotide - reduced in the cytosol. isocitrate dehydrogenase NAD irreversible, no gene assigned.
- Isocitrate + Nicotinamide adenine dinucleotide phosphate <=> 2-Oxoglutarate + Carbon dioxide + Nicotinamide adenine dinucleotide phosphate - reduced in the cytosol. isocitrate dehydrogenase (NADP) (EC 1.1.1.42), no gene assigned.
- Carbon dioxide + Reduced ferredoxin + Succinyl-CoA <=> 2-Oxoglutarate + Coenzyme A + Oxidized ferredoxin + proton in the cytosol. 2-oxoglutarate synthase (rev) (EC 1.2.7.3), encoded by (T370_RS0103940 or T370_RS0103475) or (T370_RS0103950 or T370_RS0103465) or (T370_RS0103945 or T370_RS0103470).
- Citrate + Coenzyme A + proton <=> Acetyl-CoA + Water + Oxaloacetate in the cytosol. Oxaloacetate synthase, reversible (EC 2.3.3.1, 2.3.3.3, 4.1.3.7), no gene assigned.
- L-malate + Nicotinamide adenine dinucleotide <=> proton + Nicotinamide adenine dinucleotide - reduced + Oxaloacetate in the cytosol. Malate Dehydrogenase (EC 1.1.1.299, 1.1.1.37), no gene assigned.
- ATP + Oxaloacetate <=> ADP + Carbon dioxide + Phosphoenolpyruvate in the cytosol. phosphoenolpyruvate carboxykinase (EC 4.1.1.49), no gene assigned.
- Flavin adenine dinucleotide reduced + Ubiquinone-8 <=> Flavin adenine dinucleotide oxidized + Ubiquinol-8 in the cytosol. succinate dehyrdogenase (EC 1.3.99.1), encoded by T370_RS0113105 and (T370_RS0119585 or T370_RS0100070 or T370_RS0101890 or T370_RS0106510 or T370_RS0113110 or T370_RS0110945 or T370_RS0100625 or T370_RS0108115).
- Fumarate + Menaquinol 8 => Menaquinone 8 + Succinate in the cytosol. fumarate reductase (EC 1.3.99.1), encoded by (T370_RS0110945 or T370_RS0113110 or T370_RS0108115 or T370_RS0100625 or T370_RS0100070 or T370_RS0119585 or T370_RS0106510 or T370_RS0101890) or unknown genes and T370_RS0103620 and unknown gene) or ((T370_RS0101890 or T370_RS0106510 or T370_RS0119585 or T370_RS0100070 or T370_RS0100625 or T370_RS0108115 or T370_RS0113110 or T370_RS0110945) and T370_RS0113105).
- Flavin adenine dinucleotide oxidized + Succinate <=> Flavin adenine dinucleotide reduced + Fumarate in the cytosol. succinate dehydrogenase (EC 1.3.5.2), encoded by (unknown gene and (T370_RS0119585 or T370_RS0100070 or T370_RS0101890 or T370_RS0106510 or T370_RS0113110 or T370_RS0110945 or T370_RS0100625 or T370_RS0108115) and T370_RS0113105) or T370_RS0103620.
- 2-Demethylmenaquinol 8 + Fumarate => 2-Demethylmenaquinone 8 + Succinate in the cytosol. fumarate reductase (EC 1.3.99.1), encoded by (T370_RS0108115 or T370_RS0100625 or T370_RS0113110 or T370_RS0110945 or T370_RS0106510 or T370_RS0101890 or T370_RS0119585 or T370_RS0100070) or unknown genes and T370_RS0103620) or ((T370_RS0119585 or T370_RS0100070 or T370_RS0101890 or T370_RS0106510 or T370_RS0113110 or T370_RS0110945 or T370_RS0100625 or T370_RS0108115) and T370_RS0113105).
- Ubiquinone-8 + Succinate => Fumarate + Ubiquinol-8 in the cytosol. succinate dehydrogenase (irreversible) (EC 1.3.5.2), encoded by (T370_RS0108115 or T370_RS0100625 or T370_RS0110945 or T370_RS0113110 or T370_RS0106510 or T370_RS0101890 or T370_RS0100070 or T370_RS0119585) or (T370_RS0103620 and unknown genes or (T370_RS0113105 and (T370_RS0100625 or T370_RS0108115 or T370_RS0110945 or T370_RS0113110 or T370_RS0101890 or T370_RS0106510 or T370_RS0100070 or T370_RS0119585)).
- Fumarate + Ubiquinol-8 => Ubiquinone-8 + Succinate in the cytosol. fumarate reductase (EC 1.3.99.1), no gene assigned.
- ATP + Coenzyme A + Succinate <=> ADP + hydrogenphosphate + Succinyl-CoA in the cytosol. succinyl-CoA synthetase (ADP-forming) (EC 6.2.1.5), encoded by (T370_RS0103960 or T370_RS0109330 or T370_RS0100800) and (T370_RS0100810 or T370_RS0103955 or T370_RS0109335).
- Fumarate + Water <=> L-malate in the cytosol. Fumarase (EC 4.2.1.2), encoded by T370_RS0106425 or T370_RS0106430.

Subsystem: Citric acid cycle